One subsystem of Alcanivorax-pacificus (paromita98/RECONSTRUCTION-OF-GENOME-SCALE-METABOLIC-MODEL), a genome-scale metabolic model of Isoalcanivorax pacificus: 7 reactions and 1 gene.

- H+ + NADH + Glycerone-phosphate => NAD + Glycerol-3-phosphate in the cytosol. sn-Glycerol-3-phosphate:NAD+ 2-oxidoreductase (EC 1.1.1.8), encoded by NZ_CP004387_1_1795828_1796835.
- H+ + NADPH + Glycerone-phosphate => NADP + Glycerol-3-phosphate in the cytosol. sn-Glycerol-3-phosphate:NADP+ 2-oxidoreductase (EC 1.1.1.94), encoded by NZ_CP004387_1_1795828_1796835.
- Glucose-1-phosphate <=> D-glucose-6-phosphate in the cytosol. alpha-D-Glucose 1-phosphate 1,6-phosphomutase (EC 5.4.2.2, 2.7.5.1), no gene assigned.
- Ribose 1-phosphate <=> ribose-5-phosphate in the cytosol. D-Ribose 1,5-phosphomutase (EC 5.4.2.2, 2.7.5.1), no gene assigned.
- alpha-D-Hexose 1-phosphate <=> alpha-D-Hexose 6-phosphate in the cytosol. alpha-D-Hexose 1-phosphate 1,6-phosphomutase (EC 5.4.2.2, 2.7.5.1), no gene assigned.
- Glucose-1-phosphate <=> beta-D-Glucose 6-phosphate in the cytosol. alpha-D-glucose 1,6-phosphomutase (EC 5.4.2.2, 2.7.5.1), no gene assigned.
- Ribose 1-phosphate <=> alpha-D-Ribose 5-phosphate in the cytosol. D-Ribose 1,5-phosphomutase (EC 5.4.2.2, 2.7.5.1), no gene assigned.

Subsystem: glucosylglycerol biosynthesis